GCA_000828055.2 (dienerlab/2026_strain_course): L-glutamate biosynthesis I
Organism: an organism or community that the file does not name
5 reactions and 9 genes.

1. L-Glutamine amidohydrolase, EC 3.5.1.38, 3.5.1.1
   H2O + L-Glutamine => NH3 + L-Glutamate  (cytosol)
   Genes: CP010523_2_1647 or CP010523_2_3075

2. L-Glutamate:NADP+ oxidoreductase (deaminating), EC 1.4.1.3, 1.4.1.4
   H2O + NADP + L-Glutamate <=> H+ + NH3 + NADPH + 2-Oxoglutarate  (cytosol)
   Genes: ((CP010523_2_1310 or CP010523_2_480) and CP010523_2_481) or CP010523_2_2760 or CP010523_2_3068

3. L-Asparagine amidohydrolase, EC 3.5.1.38, 3.5.1.1
   H2O + L-Asparagine => NH3 + L-Aspartate  (cytosol)
   Genes: CP010523_2_1647 or CP010523_2_3075

4. L-Aspartate ammonia-lyase, EC 4.3.1.1
   L-Aspartate => NH3 + Fumarate  (cytosol)
   Genes: CP010523_2_1647 or CP010523_2_2735 or CP010523_2_3075 or CP010523_2_4713

5. D-Glutamine amidohydrolase, EC 3.5.1.38, 3.5.1.1
   H2O + D-Glutamine => NH3 + D-Glutamate  (cytosol)
   Genes: CP010523_2_1647 or CP010523_2_3075